One subsystem of Nostoc-punctiforme (paromita98/RECONSTRUCTION-OF-GENOME-SCALE-METABOLIC-MODEL), a genome-scale metabolic model of Nostoc punctiforme: 4 reactions and 3 genes.

1. pyruvate:thiamin diphosphate acetaldehydetransferase (decarboxylating), EC 2.2.1.6, 4.1.3.18
   H+ + Pyruvate + TPP -> CO2 + 2-Hydroxyethyl-ThPP  (cytosol)
   Genes: NC_010628_1_2128811_2127060 or NC_010628_1_5748961_5747357 or NC_010628_1_2590894_2592600

2. rxn00544, EC 4.1.1.1
   TPP + Acetaldehyde <-> 2-Hydroxyethyl-ThPP  (cytosol)
   Genes: NC_010628_1_2590894_2592600

3. pyruvate carboxy-lyase (acetaldehyde-forming), EC 4.1.1.1
   H+ + Pyruvate -> CO2 + Acetaldehyde  (cytosol)
   Genes: NC_010628_1_2590894_2592600

4. 4-Methyl-2-oxopentanoate decarboxylase, EC 4.1.1.1
   H+ + 4MOP -> CO2 + 3-Methylbutanal  (cytosol)
   Genes: NC_010628_1_2590894_2592600

Genes: NC_010628_1_2128811_2127060, NC_010628_1_5748961_5747357, NC_010628_1_2590894_2592600

Subsystem: pyruvate fermentation to acetoin III